A KEGG organism pathway
Organism: Streptococcus suis S735 (serotype 2) (Prokaryotes > Bacteria > Bacilli > Streptococcus)
Genes are placed on KEGG's reference pathway by orthology. The organism may not use every step.

Genes:
YYK_06615: putative lipoprotein [K13730]
YYK_03370: muramidase-released protein [K13732]

The pathway described above: Bacterial invasion of epithelial cells - Streptococcus suis S735 (serotype 2)
KEGG pathway sup05100
Class: Human Diseases > Infectious disease: bacterial

Many pathogenic bacteria can invade phagocytic and non-phagocytic cells and colonize them intracellularly, then become disseminated to other cells. Invasive bacteria induce their own uptake by non-phagocytic host cells (e.g. epithelial cells) using two mechanisms referred to as zipper model and trigger model. Listeria, Staphylococcus, Streptococcus, and Yersinia are examples of bacteria that enter using the zipper model. These bacteria express proteins on their surfaces that interact with cellular receptors, initiating signalling cascades that result in close apposition of the cellular membrane around the entering bacteria. Shigella and Salmonella are the examples of bacteria entering cells using the trigger model. These bacteria use type III secretion systems to inject protein effectors that interact with the actin cytoskeleton.
